One subsystem of AGORA2 Helicobacter pylori NQ4060, a genome-scale metabolic model of Helicobacter pylori NQ4060, version 2.01: 216 reactions.
Reactions are grouped by the subsystem they have in other AGORA2 strains.

1. 7-Aminoclonazepam diffusion extracellular to periplasm
   7-Aminoclonazepam [extracellular] <=> 7-Aminoclonazepam [periplasm]

2. 7-Aminoclonazepam transport, reversible, hypothetical reaction, periplasmatic
   7-Aminoclonazepam [periplasm] <=> 7-Aminoclonazepam [cytoplasm]

3. acetoacetate diffusion extracellular to periplasm
   Acetoacetate [extracellular] <=> Acetoacetate [periplasm]

4. Acetoacetate Transport via Proton Symport, periplasmatic
   Acetoacetate [periplasm] + proton [periplasm] <=> Acetoacetate [cytoplasm] + proton [cytoplasm]

5. acetate diffusion extracellular to periplasm
   Acetate [extracellular] <=> Acetate [periplasm]

6. Acetate Reversible Transport via Proton Symport, periplasmatic
   Acetate [periplasm] + proton [periplasm] <=> Acetate [cytoplasm] + proton [cytoplasm]

7. Adenine diffusion extracellular to periplasm
   Adenine [extracellular] <=> Adenine [periplasm]

8. Adenosylcobalamin diffusion extracellular to periplasm
   Adenosylcobalamin [extracellular] <=> Adenosylcobalamin [periplasm]

9. Adenosylcobalamin transport via ABC system, periplasmatic
   Adenosylcobalamin [periplasm] + ATP [cytoplasm] + Water [cytoplasm] => Adenosylcobalamin [cytoplasm] + ADP [cytoplasm] + proton [cytoplasm] + hydrogenphosphate [cytoplasm]

10. 2-Oxoglutarate diffusion extracellular to periplasm
   2-Oxoglutarate [extracellular] <=> 2-Oxoglutarate [periplasm]

11. 2-oxoglutarate reversible transport via symport, periplasmatic
   2-Oxoglutarate [periplasm] + proton [periplasm] <=> 2-Oxoglutarate [cytoplasm] + proton [cytoplasm]

12. L-alanyl-L-aspartate diffusion extracellular to periplasm
   L-alanyl-L-aspartate [extracellular] <=> L-alanyl-L-aspartate [periplasm]

13. L-alanyl-L-aspartate transport via ABC system, periplasmatic
   L-alanyl-L-aspartate [periplasm] + ATP [cytoplasm] + Water [cytoplasm] => ADP [cytoplasm] + L-alanyl-L-aspartate [cytoplasm] + proton [cytoplasm] + hydrogenphosphate [cytoplasm]

14. L-alanyl-L-glutamine diffusion extracellular to periplasm
   L-alanyl-L-glutamine [extracellular] <=> L-alanyl-L-glutamine [periplasm]

15. L-alanyl-L-glutamine transport via ABC system, periplasmatic
   L-alanyl-L-glutamine [periplasm] + ATP [cytoplasm] + Water [cytoplasm] => ADP [cytoplasm] + L-alanyl-L-glutamine [cytoplasm] + proton [cytoplasm] + hydrogenphosphate [cytoplasm]

16. L-alanyl-L-glutamate diffusion extracellular to periplasm
   L-alanyl-L-glutamate [extracellular] <=> L-alanyl-L-glutamate [periplasm]

17. L-alanyl-L-glutamate transport via ABC system, periplasmatic
   L-alanyl-L-glutamate [periplasm] + ATP [cytoplasm] + Water [cytoplasm] => ADP [cytoplasm] + L-alanyl-L-glutamate [cytoplasm] + proton [cytoplasm] + hydrogenphosphate [cytoplasm]

18. L-alanylglycine diffusion extracellular to periplasm
   L-alanylglycine [extracellular] <=> L-alanylglycine [periplasm]

19. L-alanylglycine transport via ABC system, periplasmatic
   L-alanylglycine [periplasm] + ATP [cytoplasm] + Water [cytoplasm] => ADP [cytoplasm] + L-alanylglycine [cytoplasm] + proton [cytoplasm] + hydrogenphosphate [cytoplasm]

20. L-alanyl-L-histidine diffusion extracellular to periplasm
   L-alanyl-L-histidine [extracellular] <=> L-alanyl-L-histidine [periplasm]

21. L-alanyl-L-histidine transport via ABC system, periplasmatic
   L-alanyl-L-histidine [periplasm] + ATP [cytoplasm] + Water [cytoplasm] => ADP [cytoplasm] + L-alanyl-L-histidine [cytoplasm] + proton [cytoplasm] + hydrogenphosphate [cytoplasm]

22. L-alanyl-L-leucine diffusion extracellular to periplasm
   L-alanyl-L-leucine [extracellular] <=> L-alanyl-L-leucine [periplasm]

23. L-alanyl-L-leucine transport via ABC system, periplasmatic
   L-alanyl-L-leucine [periplasm] + ATP [cytoplasm] + Water [cytoplasm] => ADP [cytoplasm] + L-alanyl-L-leucine [cytoplasm] + proton [cytoplasm] + hydrogenphosphate [cytoplasm]

24. L-alanyl-L-threonine diffusion extracellular to periplasm
   L-alanyl-L-threonine [extracellular] <=> L-alanyl-L-threonine [periplasm]

25. L-alanyl-L-threonine transport via ABC system, periplasmatic
   L-alanyl-L-threonine [periplasm] + ATP [cytoplasm] + Water [cytoplasm] => ADP [cytoplasm] + L-alanyl-L-threonine [cytoplasm] + proton [cytoplasm] + hydrogenphosphate [cytoplasm]

26. L-alanine diffusion extracellular to periplasm
   L-alanine [extracellular] <=> L-alanine [periplasm]

27. L-Alanine Reversible Transport via Proton Symport, periplasmatic
   L-alanine [periplasm] + proton [periplasm] <=> L-alanine [cytoplasm] + proton [cytoplasm]

28. 7-Amino Nitrozepam diffusion extracellular to periplasm
   7-Amino Nitrozepam [extracellular] <=> 7-Amino Nitrozepam [periplasm]

29. 7-Amino Nitrozepam transport, reversible, hypothetical reaction, periplasmatic
   7-Amino Nitrozepam [periplasm] <=> 7-Amino Nitrozepam [cytoplasm]

30. L-arginine diffusion extracellular to periplasm
   L-arginine [extracellular] <=> L-arginine [periplasm]

31. L arginine transport in via proton symport, periplasmatic
   L-arginine [periplasm] + proton [periplasm] => L-arginine [cytoplasm] + proton [cytoplasm]

32. L-asparagine diffusion extracellular to periplasm
   L-asparagine [extracellular] <=> L-asparagine [periplasm]

33. L-asparagine reversible transport via proton symport, periplasmatic
   L-asparagine [periplasm] + proton [periplasm] <=> L-asparagine [cytoplasm] + proton [cytoplasm]

34. L-aspartate diffusion extracellular to periplasm
   L-aspartate [extracellular] <=> L-aspartate [periplasm]

35. L-aspartate reversible transport via proton symport, periplasmatic
   L-aspartate [periplasm] + proton [periplasm] <=> L-aspartate [cytoplasm] + proton [cytoplasm]

36. Biotin diffusion extracellular to periplasm
   Biotin [extracellular] <=> Biotin [periplasm]

37. butyrate diffusion extracellular to periplasm
   Butyrate [extracellular] <=> Butyrate [periplasm]

38. Butyrate Transport via Proton Symport, Reversible, periplasmatic
   Butyrate [periplasm] + proton [periplasm] <=> Butyrate [cytoplasm] + proton [cytoplasm]

39. Benzamide transport via proton symport, periplasm
   Benzamide [periplasm] + proton [periplasm] <=> Benzamide [cytoplasm] + proton [cytoplasm]

40. beta-glucuronidase reaction product export Benzoate, periplasmatic
   benzoate [cytoplasm] => benzoate [periplasm]

41. benzoate diffusion extracellular to periplasm
   benzoate [extracellular] <=> benzoate [periplasm]

42. chenodeoxycholate diffusion extracellular to periplasm
   chenodeoxycholate [extracellular] <=> chenodeoxycholate [periplasm]

43. calcium(2+) diffusion extracellular to periplasm, EC 3.6.3.8
   calcium(2+) [extracellular] <=> calcium(2+) [periplasm]

44. Calcium transport via proton antiport, irreversible, periplasmatic
   calcium(2+) [periplasm] + proton [cytoplasm] => calcium(2+) [cytoplasm] + proton [periplasm]

45. L-cysteinylglycine diffusion extracellular to periplasm
   L-cysteinylglycine [extracellular] <=> L-cysteinylglycine [periplasm]

46. L-cysteinylglycine transport via ABC system, periplasmatic
   ATP [cytoplasm] + L-cysteinylglycine [periplasm] + Water [cytoplasm] => ADP [cytoplasm] + L-cysteinylglycine [cytoplasm] + proton [cytoplasm] + hydrogenphosphate [cytoplasm]

47. Chloramphenicol diffusion extracellular to periplasm
   Chloramphenicol [extracellular] <=> Chloramphenicol [periplasm]

48. Chloramphenicol transport, reversible, hypothetical reaction, periplasmatic
   Chloramphenicol [periplasm] <=> Chloramphenicol [cytoplasm]

49. Cholate diffusion extracellular to periplasm
   Cholate [extracellular] <=> Cholate [periplasm]

50. Chloride diffusion extracellular to periplasm
   Chloride [extracellular] <=> Chloride [periplasm]

51. Major Facilitator(MFS) TCDB:2.A.1.14.6, periplasmatic
   Chloride [periplasm] <=> Chloride [cytoplasm]

52. carbon dioxide diffusion extracellular to periplasm
   Carbon dioxide [extracellular] <=> Carbon dioxide [periplasm]

53. CO2 Transporter via Diffusion, periplasmatic
   Carbon dioxide [periplasm] <=> Carbon dioxide [cytoplasm]

54. Co2+ diffusion extracellular to periplasm
   Co2+ [extracellular] <=> Co2+ [periplasm]

55. cobalt transport in/out via permease (no H+), periplasmatic
   Co2+ [cytoplasm] <=> Co2+ [periplasm]

56. Cu2+ diffusion extracellular to periplasm
   Cu2+ [extracellular] <=> Cu2+ [periplasm]

57. Copper transport via ABC system, periplasmatic
   ATP [cytoplasm] + Cu2+ [periplasm] + Water [cytoplasm] => ADP [cytoplasm] + Cu2+ [cytoplasm] + proton [cytoplasm] + hydrogenphosphate [cytoplasm]

58. Copper export via ATPase, periplasmatic
   ATP [cytoplasm] + Cu2+ [cytoplasm] + Water [cytoplasm] => ADP [cytoplasm] + Cu2+ [periplasm] + proton [cytoplasm] + hydrogenphosphate [cytoplasm]

59. L-cysteine diffusion extracellular to periplasm
   L-cysteine [extracellular] <=> L-cysteine [periplasm]

60. L-cysteine reversible transport via proton symport, periplasmatic
   L-cysteine [periplasm] + proton [periplasm] <=> L-cysteine [cytoplasm] + proton [cytoplasm]

61. Clonazepam diffusion extracellular to periplasm
   Clonazepam [extracellular] <=> Clonazepam [periplasm]

62. Clonazepam transport, reversible, hypothetical reaction, periplasmatic
   Clonazepam [periplasm] <=> Clonazepam [cytoplasm]

63. deoxycholic acid diffusion extracellular to periplasm
   deoxycholic acid [extracellular] <=> deoxycholic acid [periplasm]

64. laurate diffusion extracellular to periplasm
   laurate [extracellular] <=> laurate [periplasm]

65. Fatty acid (dodecanoate) transport via facilitated irreversible diffusion, periplasmatic
   laurate [periplasm] <=> laurate [cytoplasm]

66. glycochenodeoxycholate diffusion extracellular to periplasm
   glycochenodeoxycholate [extracellular] <=> glycochenodeoxycholate [periplasm]

67. Fe2+ diffusion extracellular to periplasm
   Fe2+ [extracellular] <=> Fe2+ [periplasm]

68. iron (II) transport via ABC system, periplasmatic
   ATP [cytoplasm] + Fe2+ [periplasm] + Water [cytoplasm] => ADP [cytoplasm] + Fe2+ [cytoplasm] + proton [cytoplasm] + hydrogenphosphate [cytoplasm]

69. Fe3+ diffusion extracellular to periplasm
   Fe3+ [extracellular] <=> Fe3+ [periplasm]

70. iron (III) transport via ABC system, periplasmatic, EC 3.6.3.30
   ATP [cytoplasm] + Fe3+ [periplasm] + Water [cytoplasm] => ADP [cytoplasm] + Fe3+ [cytoplasm] + proton [cytoplasm] + hydrogenphosphate [cytoplasm]

71. Folate diffusion extracellular to periplasm
   Folate [extracellular] <=> Folate [periplasm]

72. FOLt, periplasmatic
   Folate [periplasm] + proton [periplasm] <=> Folate [cytoplasm] + proton [cytoplasm]

73. Fumarate diffusion extracellular to periplasm
   Fumarate [extracellular] <=> Fumarate [periplasm]

74. fumarate reversible transport via symport, periplasmatic
   Fumarate [periplasm] + proton [periplasm] <=> Fumarate [cytoplasm] + proton [cytoplasm]

75. D-Galactose diffusion extracellular to periplasm
   D-Galactose [extracellular] <=> D-Galactose [periplasm]

76. D-Galactose Transport via Proton Symport, periplasmatic
   D-Galactose [periplasm] + 2 proton [periplasm] <=> D-Galactose [cytoplasm] + 2 proton [cytoplasm]

77. Glycocholate diffusion extracellular to periplasm
   glycocholate [extracellular] <=> glycocholate [periplasm]

78. D-gluconate diffusion extracellular to periplasm
   D-gluconate [extracellular] <=> D-gluconate [periplasm]

79. D-gluconate transport via proton symport, reversible, periplasmatic
   D-gluconate [periplasm] + proton [periplasm] <=> D-gluconate [cytoplasm] + proton [cytoplasm]

80. D-glucose diffusion extracellular to periplasm
   D-glucose [extracellular] <=> D-glucose [periplasm]

81. D-glucose transport in via proton symport, periplasmatic
   D-glucose [periplasm] + proton [periplasm] => D-glucose [cytoplasm] + proton [cytoplasm]

82. L-glutamine diffusion extracellular to periplasm
   L-glutamine [extracellular] <=> L-glutamine [periplasm]

83. L-glutamine transport via ABC system, periplasmatic, EC 3.6.3.21
   ATP [cytoplasm] + L-glutamine [periplasm] + Water [cytoplasm] => ADP [cytoplasm] + L-glutamine [cytoplasm] + proton [cytoplasm] + hydrogenphosphate [cytoplasm]

84. L-glutamate diffusion extracellular to periplasm
   L-glutamate [extracellular] <=> L-glutamate [periplasm]

85. Na+/glutamate symport (reversible), periplasmatic
   L-glutamate [periplasm] + Sodium [periplasm] <=> L-glutamate [cytoplasm] + Sodium [cytoplasm]

86. Glycyl-L-asparagine diffusion extracellular to periplasm
   Glycyl-L-asparagine [extracellular] <=> Glycyl-L-asparagine [periplasm]

87. Glycyl-L-asparagine transport via ABC system, periplasmatic
   ATP [cytoplasm] + Glycyl-L-asparagine [periplasm] + Water [cytoplasm] => ADP [cytoplasm] + Glycyl-L-asparagine [cytoplasm] + proton [cytoplasm] + hydrogenphosphate [cytoplasm]

88. Glycyl-L-aspartate diffusion extracellular to periplasm
   Glycyl-L-aspartate [extracellular] <=> Glycyl-L-aspartate [periplasm]

89. Glycyl-L-aspartate transport via ABC system, periplasmatic
   ATP [cytoplasm] + Glycyl-L-aspartate [periplasm] + Water [cytoplasm] => ADP [cytoplasm] + Glycyl-L-aspartate [cytoplasm] + proton [cytoplasm] + hydrogenphosphate [cytoplasm]

90. glycine betaine diffusion extracellular to periplasm
   glycine betaine [extracellular] <=> glycine betaine [periplasm]

91. Glycine betaine transport via ABC system, periplasmatic
   ATP [cytoplasm] + glycine betaine [periplasm] + Water [cytoplasm] => ADP [cytoplasm] + glycine betaine [cytoplasm] + proton [cytoplasm] + hydrogenphosphate [cytoplasm]

92. Gly-Cys diffusion extracellular to periplasm
   Gly-Cys [extracellular] <=> Gly-Cys [periplasm]

93. Gly-Cys ABC transporter, periplasmatic
   ATP [cytoplasm] + Gly-Cys [periplasm] + Water [cytoplasm] => ADP [cytoplasm] + Gly-Cys [cytoplasm] + proton [cytoplasm] + hydrogenphosphate [cytoplasm]

94. Glycyl-L-glutamine diffusion extracellular to periplasm
   Glycyl-L-glutamine [extracellular] <=> Glycyl-L-glutamine [periplasm]

95. Glycyl-L-glutamine transport via ABC system, periplasmatic
   ATP [cytoplasm] + Glycyl-L-glutamine [periplasm] + Water [cytoplasm] => ADP [cytoplasm] + Glycyl-L-glutamine [cytoplasm] + proton [cytoplasm] + hydrogenphosphate [cytoplasm]

96. Glycyl-L-glutamate diffusion extracellular to periplasm
   Glycyl-L-glutamate [extracellular] <=> Glycyl-L-glutamate [periplasm]

97. Glycyl-L-glutamate transport via ABC system, periplasmatic
   ATP [cytoplasm] + Glycyl-L-glutamate [periplasm] + Water [cytoplasm] => ADP [cytoplasm] + Glycyl-L-glutamate [cytoplasm] + proton [cytoplasm] + hydrogenphosphate [cytoplasm]

98. Glycylleucine diffusion extracellular to periplasm
   Glycylleucine [extracellular] <=> Glycylleucine [periplasm]

99. Transport of Glycylleucine by the Apical Pept1 Amino Acid Transporters, periplasmatic
   Glycylleucine [periplasm] + proton [periplasm] => Glycylleucine [cytoplasm] + proton [cytoplasm]

100. Glycyl-L-methionine diffusion extracellular to periplasm
   Glycyl-L-methionine [extracellular] <=> Glycyl-L-methionine [periplasm]

101. Glycyl-L-methionine transport via ABC system, periplasmatic
   ATP [cytoplasm] + Glycyl-L-methionine [periplasm] + Water [cytoplasm] => ADP [cytoplasm] + Glycyl-L-methionine [cytoplasm] + proton [cytoplasm] + hydrogenphosphate [cytoplasm]

102. Glycylphenylalanine diffusion extracellular to periplasm
   Glycylphenylalanine [extracellular] <=> Glycylphenylalanine [periplasm]

103. Glycyl-L-phenylalanine transport via ABC system, periplasmatic
   ATP [cytoplasm] + Glycylphenylalanine [periplasm] + Water [cytoplasm] => ADP [cytoplasm] + Glycylphenylalanine [cytoplasm] + proton [cytoplasm] + hydrogenphosphate [cytoplasm]

104. Glycylproline diffusion extracellular to periplasm
   Glycylproline [extracellular] <=> Glycylproline [periplasm]

105. Glycyl-L-proline transport via ABC system, periplasmatic
   ATP [cytoplasm] + Glycylproline [periplasm] + Water [cytoplasm] => ADP [cytoplasm] + Glycylproline [cytoplasm] + proton [cytoplasm] + hydrogenphosphate [cytoplasm]

106. Glycyl-L-tyrosine diffusion extracellular to periplasm
   Glycyl-L-tyrosine [extracellular] <=> Glycyl-L-tyrosine [periplasm]

107. Glycyl-L-tyrosine transport via ABC system, periplasmatic
   ATP [cytoplasm] + Glycyl-L-tyrosine [periplasm] + Water [cytoplasm] => ADP [cytoplasm] + Glycyl-L-tyrosine [cytoplasm] + proton [cytoplasm] + hydrogenphosphate [cytoplasm]

108. Glycine diffusion extracellular to periplasm
   Glycine [extracellular] <=> Glycine [periplasm]

109. Water diffusion extracellular to periplasm
   Water [extracellular] <=> Water [periplasm]

110. H2O Transport via Diffusion, periplasmatic
   Water [periplasm] <=> Water [cytoplasm]

111. Hydrogen sulfide diffusion extracellular to periplasm
   Hydrogen sulfide [extracellular] <=> Hydrogen sulfide [periplasm]

112. h2s transport (diffusion), periplasmatic
   Hydrogen sulfide [periplasm] <=> Hydrogen sulfide [cytoplasm]

113. L-histidine diffusion extracellular to periplasm
   L-histidine [extracellular] <=> L-histidine [periplasm]

114. L-histidine reversible transport via proton symport, periplasmatic
   proton [periplasm] + L-histidine [periplasm] <=> proton [cytoplasm] + L-histidine [cytoplasm]

115. Hypoxanthine diffusion extracellular to periplasm
   Hypoxanthine [extracellular] <=> Hypoxanthine [periplasm]

116. Hypoxanthine Transport, periplasmatic
   Hypoxanthine [periplasm] <=> Hypoxanthine [cytoplasm]

117. proton diffusion extracellular to periplasm
   proton [extracellular] <=> proton [periplasm]

118. L-isoleucine diffusion extracellular to periplasm
   L-isoleucine [extracellular] <=> L-isoleucine [periplasm]

119. L-isoleucine reversible transport via proton symport, periplasmatic
   proton [periplasm] + L-isoleucine [periplasm] <=> proton [cytoplasm] + L-isoleucine [cytoplasm]

120. potassium diffusion extracellular to periplasm
   potassium [extracellular] <=> potassium [periplasm]

121. potassium transport via uniport reversible (facilitated diffusion), periplasmatic
   potassium [periplasm] <=> potassium [cytoplasm]

122. ZN2t4, periplasmatic
   proton [periplasm] + potassium [periplasm] + Zinc [cytoplasm] <=> proton [cytoplasm] + potassium [cytoplasm] + Zinc [periplasm]

123. Zinc diffusion extracellular to periplasm
   Zinc [extracellular] <=> Zinc [periplasm]

124. L-lactate diffusion extracellular to periplasm
   L-lactate [extracellular] <=> L-lactate [periplasm]

125. L-Lactate Reversible Transport via Proton Symport, periplasmatic
   proton [periplasm] + L-lactate [periplasm] <=> proton [cytoplasm] + L-lactate [cytoplasm]

126. L-leucine diffusion extracellular to periplasm
   L-leucine [extracellular] <=> L-leucine [periplasm]

127. L-leucine reversible transport via proton symport, periplasmatic
   proton [periplasm] + L-leucine [periplasm] <=> proton [cytoplasm] + L-leucine [cytoplasm]

128. L-lysine diffusion extracellular to periplasm
   L-lysine [extracellular] <=> L-lysine [periplasm]

129. L-lysine transport out via proton antiport reversible, periplasmatic
   proton [periplasm] + L-lysine [cytoplasm] <=> proton [cytoplasm] + L-lysine [periplasm]

130. Glycodeoxycholic Acid diffusion extracellular to periplasm
   Glycodeoxycholic Acid [extracellular] <=> Glycodeoxycholic Acid [periplasm]

131. (S)-malate(2-) diffusion extracellular to periplasm
   L-malate [extracellular] <=> L-malate [periplasm]

132. na1[c]/malate symporter, periplasmatic
   L-malate [periplasm] + Sodium [periplasm] <=> L-malate [cytoplasm] + Sodium [cytoplasm]

133. L-malate reversible transport via proton symport, periplasmatic
   proton [periplasm] + L-malate [periplasm] <=> proton [cytoplasm] + L-malate [cytoplasm]

134. L-methionyl-L-alanine diffusion extracellular to periplasm
   L-methionyl-L-alanine [extracellular] <=> L-methionyl-L-alanine [periplasm]

135. L-methionyl-L-alanine transport via ABC system, periplasmatic
   ATP [cytoplasm] + Water [cytoplasm] + L-methionyl-L-alanine [periplasm] => ADP [cytoplasm] + proton [cytoplasm] + L-methionyl-L-alanine [cytoplasm] + hydrogenphosphate [cytoplasm]

136. L-methionine-R-sulfoxide diffusion extracellular to periplasm
   L-methionine-R-sulfoxide [extracellular] <=> L-methionine-R-sulfoxide [periplasm]

137. L-methionine R-oxide transport via ABC system, periplasmatic
   ATP [cytoplasm] + Water [cytoplasm] + L-methionine-R-sulfoxide [periplasm] => ADP [cytoplasm] + proton [cytoplasm] + L-methionine-R-sulfoxide [cytoplasm] + hydrogenphosphate [cytoplasm]

138. L-Methionine Sulfoxide diffusion extracellular to periplasm
   L-Methionine Sulfoxide [extracellular] <=> L-Methionine Sulfoxide [periplasm]

139. L-methionine S-oxide transport via ABC system, periplasmatic
   ATP [cytoplasm] + Water [cytoplasm] + L-Methionine Sulfoxide [periplasm] => ADP [cytoplasm] + proton [cytoplasm] + L-Methionine Sulfoxide [cytoplasm] + hydrogenphosphate [cytoplasm]

140. D-Methionine diffusion extracellular to periplasm
   D-Methionine [extracellular] <=> D-Methionine [periplasm]

141. D-methionine transport via ABC system, periplasmatic
   ATP [cytoplasm] + Water [cytoplasm] + D-Methionine [periplasm] => ADP [cytoplasm] + proton [cytoplasm] + D-Methionine [cytoplasm] + hydrogenphosphate [cytoplasm]

142. L-methionine diffusion extracellular to periplasm
   L-methionine [extracellular] <=> L-methionine [periplasm]

143. L-methionine transport via ABC system, periplasmatic
   ATP [cytoplasm] + Water [cytoplasm] + L-methionine [periplasm] => ADP [cytoplasm] + proton [cytoplasm] + L-methionine [cytoplasm] + hydrogenphosphate [cytoplasm]

144. magnesium diffusion extracellular to periplasm
   magnesium [extracellular] <=> magnesium [periplasm]

145. magnesium transport via ABC system, periplasmatic
   ATP [cytoplasm] + Water [cytoplasm] + magnesium [periplasm] => ADP [cytoplasm] + proton [cytoplasm] + magnesium [cytoplasm] + hydrogenphosphate [cytoplasm]

146. magnesium transport in/out via permease (no H+), periplasmatic
   magnesium [cytoplasm] <=> magnesium [periplasm]

147. Menaquinone Secretion/ Uptake (Menaquinone 8), periplasmatic
   Menaquinone 8 [cytoplasm] <=> Menaquinone 8 [periplasm]

148. Menaquinone 8 diffusion extracellular to periplasm
   Menaquinone 8 [extracellular] <=> Menaquinone 8 [periplasm]

149. Mn2+ diffusion extracellular to periplasm
   Mn2+ [extracellular] <=> Mn2+ [periplasm]

150. manganese transport in via proton symport, periplasmatic
   proton [periplasm] + Mn2+ [periplasm] => proton [cytoplasm] + Mn2+ [cytoplasm]

151. Sodium diffusion extracellular to periplasm
   Sodium [extracellular] <=> Sodium [periplasm]

152. nark, periplasmatic
   Nitrite [cytoplasm] => Nitrite [periplasm]

153. Nitrite diffusion extracellular to periplasm
   Nitrite [extracellular] <=> Nitrite [periplasm]

154. sodium transport out via proton antiport, periplasmatic
   proton [periplasm] + Sodium [cytoplasm] => proton [cytoplasm] + Sodium [periplasm]

155. Nicotinamide transport by proton symport reversible, periplasmatic
   proton [cytoplasm] + Nicotinamide [cytoplasm] <=> proton [periplasm] + Nicotinamide [periplasm]

156. Nicotinamide diffusion extracellular to periplasm
   Nicotinamide [extracellular] <=> Nicotinamide [periplasm]

157. Nitrosochloramphenicol diffusion extracellular to periplasm
   Nitrosochloramphenicol [extracellular] <=> Nitrosochloramphenicol [periplasm]

158. Nitrosochloramphenicol transport, reversible, hypothetical reaction, periplasmatic
   Nitrosochloramphenicol [periplasm] <=> Nitrosochloramphenicol [cytoplasm]

159. Transport of Ammonium ion, periplasmatic
   Ammonium [periplasm] <=> Ammonium [cytoplasm]

160. Ammonium diffusion extracellular to periplasm
   Ammonium [extracellular] <=> Ammonium [periplasm]

161. nickel diffusion extracellular to periplasm
   nickel [extracellular] <=> nickel [periplasm]

162. nickel transport via ABC system, periplasmatic
   ATP [cytoplasm] + Water [cytoplasm] + nickel [periplasm] => ADP [cytoplasm] + proton [cytoplasm] + nickel [cytoplasm] + hydrogenphosphate [cytoplasm]

163. Nitrazepam, Benzalin, Neozepam diffusion extracellular to periplasm
   Nitrazepam, Benzalin, Neozepam [extracellular] <=> Nitrazepam, Benzalin, Neozepam [periplasm]

164. Nitrazepam transport, reversible, hypothetical reaction, periplasmatic
   Nitrazepam, Benzalin, Neozepam [periplasm] <=> Nitrazepam, Benzalin, Neozepam [cytoplasm]

165. O2 transport in via diffusion, periplasmatic
   O2 [periplasm] => O2 [cytoplasm]

166. O2 diffusion extracellular to periplasm
   O2 [extracellular] <=> O2 [periplasm]

167. Protoheme diffusion extracellular to periplasm
   Protoheme [extracellular] <=> Protoheme [periplasm]

168. Heme transport via ABC system, periplasmatic
   ATP [cytoplasm] + Water [cytoplasm] + Protoheme [periplasm] => ADP [cytoplasm] + proton [cytoplasm] + Protoheme [cytoplasm] + hydrogenphosphate [cytoplasm]

169. L-phenylalanine diffusion extracellular to periplasm
   L-phenylalanine [extracellular] <=> L-phenylalanine [periplasm]

170. L-phenylalanine reversible transport via proton symport, periplasmatic
   proton [periplasm] + L-phenylalanine [periplasm] <=> proton [cytoplasm] + L-phenylalanine [cytoplasm]

171. Pimelate diffusion extracellular to periplasm
   Pimelate [extracellular] <=> Pimelate [periplasm]

172. pimelate transport via diffusion, reversible, periplasmatic
   Pimelate [periplasm] <=> Pimelate [cytoplasm]

173. Transport of Orthophosphate, periplasmatic
   proton [periplasm] + hydrogenphosphate [periplasm] <=> proton [cytoplasm] + hydrogenphosphate [cytoplasm]

174. hydrogenphosphate diffusion extracellular to periplasm
   hydrogenphosphate [extracellular] <=> hydrogenphosphate [periplasm]

175. (R)-Pantothenate diffusion extracellular to periplasm
   (R)-Pantothenate [extracellular] <=> (R)-Pantothenate [periplasm]

176. Pantothenate sodium symporter, periplasmatic
   Sodium [periplasm] + (R)-Pantothenate [periplasm] => Sodium [cytoplasm] + (R)-Pantothenate [cytoplasm]

177. Diphosphate export via proton symport, periplasmatic
   proton [cytoplasm] + Diphosphate [cytoplasm] => proton [periplasm] + Diphosphate [periplasm]

178. Diphosphate diffusion extracellular to periplasm
   Diphosphate [extracellular] <=> Diphosphate [periplasm]

179. L-proline diffusion extracellular to periplasm
   L-proline [extracellular] <=> L-proline [periplasm]

180. Transport of Proline via Pat4, periplasmatic
   L-proline [periplasm] <=> L-proline [cytoplasm]

181. L-proline transport via ABC system, periplasmatic
   ATP [cytoplasm] + Water [cytoplasm] + L-proline [periplasm] => ADP [cytoplasm] + proton [cytoplasm] + hydrogenphosphate [cytoplasm] + L-proline [cytoplasm]

182. L proline transport in via proton symport, periplasmatic
   proton [periplasm] + L-proline [periplasm] => proton [cytoplasm] + L-proline [cytoplasm]

183. Na+/Proline-L Symporter, periplasmatic
   Sodium [periplasm] + L-proline [periplasm] => Sodium [cytoplasm] + L-proline [cytoplasm]

184. Putrescine diffusion extracellular to periplasm
   Putrescine [extracellular] <=> Putrescine [periplasm]

185. putrescine transport in via proton symport, periplasmatic
   proton [periplasm] + Putrescine [periplasm] => proton [cytoplasm] + Putrescine [cytoplasm]

186. Pyridoxine diffusion extracellular to periplasm
   Pyridoxine [extracellular] <=> Pyridoxine [periplasm]

187. Pyridoxine transport via ECF transporter, periplasmatic
   ATP [cytoplasm] + Water [cytoplasm] + Pyridoxine [periplasm] => ADP [cytoplasm] + proton [cytoplasm] + hydrogenphosphate [cytoplasm] + Pyridoxine [cytoplasm]

188. pyruvate diffusion extracellular to periplasm
   Pyruvate [extracellular] <=> Pyruvate [periplasm]

189. Transport of Pyruvate Reversible via Proton Symport, periplasmatic
   proton [periplasm] + Pyruvate [periplasm] <=> proton [cytoplasm] + Pyruvate [cytoplasm]

190. Riboflavin diffusion extracellular to periplasm
   Riboflavin [extracellular] <=> Riboflavin [periplasm]

191. riboflavin transport in via proton symport reversible, periplasmatic
   proton [periplasm] + Riboflavin [periplasm] <=> proton [cytoplasm] + Riboflavin [cytoplasm]

192. L-serine diffusion extracellular to periplasm
   L-serine [extracellular] <=> L-serine [periplasm]

193. Major Facilitator (Mfs) Tcdb:2.A.18.8.1, periplasmatic
   proton [periplasm] + L-serine [periplasm] => proton [cytoplasm] + L-serine [cytoplasm]

194. Major Facilitator (Mfs) Tcdb:2.A.1.44.1, periplasmatic
   L-serine [periplasm] <=> L-serine [cytoplasm]

195. Siroheme diffusion extracellular to periplasm
   Siroheme [extracellular] <=> Siroheme [periplasm]

196. Siroheme transport via ABC system, periplasmatic
   ATP [cytoplasm] + Water [cytoplasm] + Siroheme [periplasm] => ADP [cytoplasm] + proton [cytoplasm] + hydrogenphosphate [cytoplasm] + Siroheme [cytoplasm]

197. sulfate diffusion extracellular to periplasm
   sulfate [extracellular] <=> sulfate [periplasm]

198. sulfate transport in via proton symport, periplasmatic
   proton [periplasm] + sulfate [periplasm] <=> proton [cytoplasm] + sulfate [cytoplasm]

199. Spermidine diffusion extracellular to periplasm
   Spermidine [extracellular] <=> Spermidine [periplasm]

200. spermidine transport via ABC system, periplasmatic, EC 3.6.3.31
   ATP [cytoplasm] + Water [cytoplasm] + Spermidine [periplasm] => ADP [cytoplasm] + proton [cytoplasm] + hydrogenphosphate [cytoplasm] + Spermidine [cytoplasm]

201. Succinate diffusion extracellular to periplasm
   Succinate [extracellular] <=> Succinate [periplasm]

202. succinate transport via proton symport, periplasmatic
   proton [periplasm] + Succinate [periplasm] <=> proton [cytoplasm] + Succinate [cytoplasm]

203. Taurine diffusion extracellular to periplasm
   Taurine [extracellular] <=> Taurine [periplasm]

204. Taurocholate diffusion extracellular to periplasm
   taurocholate [extracellular] <=> taurocholate [periplasm]

205. taurochenodeoxycholate diffusion extracellular to periplasm
   taurochenodeoxycholate [extracellular] <=> taurochenodeoxycholate [periplasm]

206. Taurodeoxycholic acid diffusion extracellular to periplasm
   Taurodeoxycholic acid [extracellular] <=> Taurodeoxycholic acid [periplasm]

207. Thiamin diffusion extracellular to periplasm
   Thiamin [extracellular] <=> Thiamin [periplasm]

208. Thiamine Transport in via Proton Antiport, periplasmatic
   proton [cytoplasm] + Thiamin [periplasm] <=> proton [periplasm] + Thiamin [cytoplasm]

209. Thymidine diffusion extracellular to periplasm
   Thymidine [extracellular] <=> Thymidine [periplasm]

210. Thymidine Transport in via Proton Symport Reversible, periplasmatic
   proton [periplasm] + Thymidine [periplasm] <=> proton [cytoplasm] + Thymidine [cytoplasm]

211. tetradecanoate (n-C14:0) diffusion extracellular to periplasm
   tetradecanoate (n-C14:0) [extracellular] <=> tetradecanoate (n-C14:0) [periplasm]

212. Tetradecanoate transport via proton symport, periplasmatic
   proton [periplasm] + tetradecanoate (n-C14:0) [periplasm] => proton [cytoplasm] + tetradecanoate (n-C14:0) [cytoplasm]

213. Urea diffusion extracellular to periplasm
   Urea [extracellular] <=> Urea [periplasm]

214. Urea Transport via Facilitate Diffusion, periplasmatic
   Urea [periplasm] <=> Urea [cytoplasm]

215. L-valine diffusion extracellular to periplasm
   L-valine [extracellular] <=> L-valine [periplasm]

216. L-valine reversible transport via proton symport, periplasmatic
   proton [periplasm] + L-valine [periplasm] <=> proton [cytoplasm] + L-valine [cytoplasm]

Subsystem: Transport, periplasmatic